Butanoate metabolism in an organism or community that the file does not name
Subsystem of SRR9220328.asm1 (Gibbons-Lab/2021_microbiome_course_data), a genome-scale metabolic model of an organism or community that the file does not name. It holds 15 reactions and 10 genes.
The model file names no subsystems; reactions are grouped by the subsystem or pathway that their identifiers have in BiGG, VMH, KEGG or MetaCyc, so a group may be only a fragment of its pathway.

1. Alcohol dehydrogenase (butanol) NADP depnedent (ALCD4y), EC 1.1.1.-, 1.1.1.1, 1.1.1.188, 1.1.1.2, 1.1.1.21
   Butanol + Nicotinamide adenine dinucleotide phosphate -> Butanal + H+ + Nicotinamide adenine dinucleotide phosphate - reduced  (cytosol)
   Genes: k141_32_88

2. Butanol synthase (BTS), EC 1.1.1.-
   Butanal + H+ + Nicotinamide adenine dinucleotide - reduced <-> 1-Butanol + Nicotinamide adenine dinucleotide  (cytosol)
   Genes: k141_32_88 or k141_64_170

3. Butanol synthase (NADPH) (BTS_nadph), EC 1.1.1.-, 1.1.1.1, 1.1.1.188, 1.1.1.2, 1.1.1.21
   Butanal + H+ + Nicotinamide adenine dinucleotide phosphate - reduced -> 1-Butanol + Nicotinamide adenine dinucleotide phosphate  (cytosol)
   Genes: k141_32_88

4. 3-HYDROXYBUTYRATE-DEHYDROGENASE-RXN (BDH), EC 1.1.1.30
   (R)-3-Hydroxybutanoate + Nicotinamide adenine dinucleotide <-> Acetoacetate + H+ + Nicotinamide adenine dinucleotide - reduced  (cytosol)
   Genes: k141_56_40

5. BNOCA
   Butanoyl-CoA + H+ + Nicotinamide adenine dinucleotide phosphate - reduced -> Butanal + Coenzyme A + Nicotinamide adenine dinucleotide phosphate  (cytosol)
   Genes: k141_32_88

6. Butyryl-coA reductase (NADH) (BTCOARx), EC 1.2.1.10, 1.2.1.57, 1.2.1.87
   Butanoyl-CoA + H+ + Nicotinamide adenine dinucleotide - reduced -> Butanal + Coenzyme A + Nicotinamide adenine dinucleotide  (cytosol)
   Genes: k141_32_88

7. Butyrate kinase (BUTKr), EC 2.7.2.7
   ATP + Butyrate (n-C4:0) <-> ADP + Butanoyl phosphate  (cytosol)

8. Phosphate butyryltransferase (PBUTT), EC 2.3.1.19
   Butanoyl-CoA + Phosphate <-> Butanoyl phosphate + Coenzyme A  (cytosol)
   Genes: k141_65_35

9. HCO3 equilibration reaction (HCO3E), EC 4.2.1.1
   CO2 + H2O <-> H+ + Bicarbonate  (cytosol)
   Genes: none (spontaneous)

10. HMGL_2
   Hydroxymethylglutaryl CoA -> Acetoacetate + Acetyl-CoA  (cytosol)
   Genes: k141_46_188

11. AAAN
   Acetaldehyde + Acetyl-CoA + H+ + Nicotinamide adenine dinucleotide - reduced <-> S-acetoin + Coenzyme A + Nicotinamide adenine dinucleotide  (cytosol)
   Genes: k141_4_76 and k141_78_47 and k141_78_48

12. Acetoin dehydrogenase (ACTD), EC 1.1.1.303
   R Acetoin + Nicotinamide adenine dinucleotide -> Diacetyl + H+ + Nicotinamide adenine dinucleotide - reduced  (cytosol)
   Genes: k141_47_36

13. ACTD_1
   Diacetyl + Nicotinamide adenine dinucleotide - reduced + H+ -> R Acetoin + Nicotinamide adenine dinucleotide  (cytosol)
   Genes: k141_38_18

14. Acetoin dehydrogenase (ACTDa)
   R Acetoin + Nicotinamide adenine dinucleotide phosphate -> Diacetyl + H+ + Nicotinamide adenine dinucleotide phosphate - reduced  (cytosol)
   Genes: k141_47_36

15. SAOR
   Diacetyl + Nicotinamide adenine dinucleotide - reduced + H+ -> S-acetoin + Nicotinamide adenine dinucleotide  (cytosol)
   Genes: k141_38_18

Genes: k141_4_76, k141_78_47, k141_78_48, k141_47_36, k141_38_18, k141_32_88, k141_56_40, k141_64_170, k141_46_188, k141_65_35